Generic genome-scale metabolic model of Homo sapiens (QuantitativeBiology/ai-hackathon-humangem): Glycine, serine and threonine metabolism
Organism: Homo sapiens
60 reactions and 57 genes.

reaction | equation | compartment | EC | gene rule | PMID
MAR00457: ATP:(R)-glycerate 3-phosphotransferase | ATP + glycerate → 3-phospho-D-glycerate + ADP + H+ | cytosol | 2.7.1.31 | GLYCTK | 16753811, 216417, 2537226, 6252205
MAR03839: 3-Phospho-D-glycerate:NAD+ 2-oxidoreductase | 3-phospho-D-glycerate + NAD+ ⇌ 3-phosphonooxypyruvate + H+ + NADH | cytosol | 1.1.1.95 | PHGDH or UBAC2 | 14645240
MAR03841: 3-Phosphoserine:2-oxoglutarate aminotransferase | 3-phosphonooxypyruvate + glutamate ⇌ 3-phosphoserine + AKG | cytosol | 2.6.1.52 | PSAT1 | 12633500, 6089514
MAR03843: O-phospho-L-serine phosphohydrolase | 3-phosphoserine + H2O → Pi + serine | cytosol | 3.1.3.3 | PSPH | 4307821
MAR03845: 5,10-Methylenetetrahydrofolate:glycine hydroxymethyltransferase | serine + THF ⇌ 5,10-methylene-THF + glycine + H2O | cytosol | 2.1.2.1 | SHMT1 | 10762066, 6821365, 8505317
MAR03901: S-Adenosyl-L-methionine:glycine N-methyltransferase | glycine + SAM → H+ + SAH + sarcosine | cytosol | 2.1.1.20 | GNMT | 9597750
MAR04700: dimethylglycine dehydrogenase (formaldehyde) | formaldehyde + H+ + NADPH + sarcosine ⇌ dimethylglycine + H2O + NADP+ | cytosol | 1.5.8.4 | PDPR or DMGDH | -
MAR04582: L-Arginine:glycine amidinotransferase | arginine + glycine ⇌ guanidinoacetate + ornithine | cytosol | 2.1.4.1 | GATM | 15465786, 9148748
MAR11555: Formation of Hexanoyl-Glycine | glycine + hexanoyl-CoA → CoA + H+ + Hexanoyl-Glycine | cytosol | 2.3.1.13 | GLYAT | 500826, 8283379, 22133302, 8725270
MAR11562: Formation of Suberyl-Glycine | glycine + suberyl-CoA → CoA + H+ + Suberyl-Glycine | cytosol | 2.3.1.13 | GLYAT | 2775902, 947635
MAR03883: L-serine ammonia-lyase | serine → H+ + NH3 + pyruvate | cytosol | 4.3.1.17, 4.3.1.19 | SDS or SDSL or SRR | 4433562
MAR04198: L-Serine:pyruvate aminotransferase | pyruvate + serine → alanine + hydroxypyruvate | cytosol | 2.6.1.51 | AGXT | 10347152, 6469715
MAR04199: aminoacylase (N-acetyl-L-alanine) | H2O + N-acetyl-L-alanine ⇌ acetate + alanine | cytosol | 3.5.1.14 | ACY1 | 9518469
MAR04937: gamma-glutamyltransferase (alanine) | alanine + GSH ⇌ cys-gly + gamma-L-glutamyl-L-alanine | cytosol | 2.3.2.2 | GGT5 or GGT1 or GGTLC2 or GGT7 or GGT6 or GGTLC3 | 7892271, 7892271, 7892271, 7892271, 7892271, 7892271, 7892271, 7892271, 7892271, 7892271
MAR04466: hydroxypyruvate aldose-ketose-isomerase | hydroxypyruvate → 2-hydroxy-3-oxopropanoate | cytosol | 5.3.1.22 | HYI | -
MAR04200: L-serine hydro-lyase | serine → dehydroalanine + H2O | cytosol | 4.3.1.17, 4.3.1.19 | SDS or SDSL or SRR | 4433562
MAR03974: 2-aminoacrylate aminohydrolase | dehydroalanine + H2O → H+ + NH3 + pyruvate | cytosol | 4.3.1.17, 4.3.1.19 | SDS or SDSL or SRR | 15618015, 4156834
MAR00460: ATP:(R)-glycerate 3-phosphotransferase | ATP + glycerate → 3-phospho-D-glycerate + ADP + H+ | mitochondria | 2.7.1.31 | GLYCTK | 16753811, 216417, 2537226, 6252205
MAR03750: glycine N-acyltransferase (isobutyrylglycine) | CoA + H+ + isobutyrylglycine ⇌ glycine + isobutyryl-CoA | mitochondria | 2.3.1.13 | GLYAT or GLYATL2 | 3707752
MAR03771: glycine N-acyltransferase (isovalerylglycine) | CoA + H+ + isovalerylglycine ⇌ glycine + isovaleryl-CoA | mitochondria | 2.3.1.13 | GLYAT or GLYATL2 or GLYATL1 | 3707752
MAR03772: glycine-N-acyltransferase (3-methylcrotonoylglycine) | 3-methylcrotonoylglycine + CoA + H+ ⇌ 3-methylcrotonyl-CoA + glycine | mitochondria | 2.3.1.13 | GLYAT | 657530, 11406611
MAR03770: 3-methylbutanoyl-CoA:electron-transfer flavoprotein 2,3-oxidoreductase | 3-methylcrotonyl-CoA + FADH2 ⇌ FAD + isovaleryl-CoA | mitochondria | 1.3.8.4, 1.3.8.5 | IVD or ACADSB | 3597357, 9214289
MAR03782: glycine N-acyltransferase (2-methylbutyryl-CoA) | 2-methylbutyryl-CoA + glycine ⇌ 2-methylbutyrylglycine + CoA + H+ | mitochondria | 2.3.1.13 | GLYAT or GLYATL2 or GLYATL1 | 3707752
MAR03847: Acetyl-CoA:glycine C-acetyltransferase | CoA + L-2-amino-3-oxobutanoic acid ⇌ acetyl-CoA + glycine | mitochondria | 2.3.1.29 | GCAT | -
MAR03794: amino-acid N-acetyltransferase (N-acetyl-L-alanine) | CoA + H+ + N-acetyl-L-alanine ⇌ acetyl-CoA + alanine | mitochondria | 2.3.1.1 | - | 12594532, 12459178
MAR10357: Acetylation of Glycine | acetyl-CoA + glycine → CoA + H+ + Acetyl-Glycine | mitochondria | - | - | 24816252
MAR10403: Acetylation of Threonine | acetyl-CoA + threonine → CoA + H+ + Acetyl-Threonine | mitochondria | - | - | 24816252
MAR10444: Acetylation of Homoserine | acetyl-CoA + homoserine → CoA + H+ + Acetylhomoserine | mitochondria | - | - | 24816252
MAR04788: L-Alanine:glyoxylate aminotransferase | alanine + glyoxalate → glycine + pyruvate | mitochondria | 2.6.1.44 | AGXT2 or AGXT | -
MAR03939: 5-aminolevulinate synthase (2-amino-3-oxoadipate) | 2-amino-3-oxoadipate + CoA ⇌ glycine + succinyl-CoA | mitochondria | 2.3.1.37 | ALAS1 or CPNE7 | 7592562
MAR04742: succinyl-CoA:glycine C-succinyltransferase (decarboxylating) | glycine + H+ + succinyl-CoA → 5-aminolevulinate + CO2 + CoA | mitochondria | 2.3.1.37 | ALAS1 or ALAS2 or CPNE7 | 7592562
MAR04792: 5,10-Methylenetetrahydrofolate:glycine hydroxymethyltransferase | 5,10-methylene-THF + glycine + H2O ⇌ serine + THF | mitochondria | 2.1.2.1 | SHMT2 | 10762066, 6821365, 8505317
MAR08434: dihydrolipoyl dehydrogenase (S-aminomethyldihydrolipoamide) | THF + [protein]-N6-(S-aminomethyldihydrolipoyl)lysine → [protein]-N6-(dihydrolipoyl)lysine + 5,10-methylene-THF + H+ + NH3 | mitochondria | 1.8.1.4, 2.1.2.10 | GCSH and AMT | 24798336
MAR08433: dihydrolipoyl dehydrogenase ([protein]-N6-(lipoyl)lysine) | [protein]-N6-(lipoyl)lysine + glycine + H+ → CO2 + [protein]-N6-(S-aminomethyldihydrolipoyl)lysine | mitochondria | 1.8.1.4, 2.1.2.10 | GCSH and GLDC | 24798336
MAR11502: Formation of Propionyl-Glycine | glycine + propanoyl-CoA ⇌ CoA + H+ + Propionyl-Glycine | mitochondria | 2.3.1.13 | GLYAT | -
MAR11509: Formation of Tiglylglycine | glycine + tiglyl-CoA ⇌ CoA + H+ + Tiglyl Glycine | mitochondria | 2.3.1.13 | GLYAT | -
MAR03752: short-chain 2-methylacyl-CoA dehydrogenase (methacrylyl-CoA) | FADH2 + methacrylyl-CoA ⇌ FAD + isobutyryl-CoA | mitochondria | 1.3.8.5, 1.3.8.1 | ACAD8 or ACADS or ACADSB | 12855692, 6401712, 6874697, 3597357
MAR03784: (S)-2-methylbutanoyl-CoA:acceptor 2,3-oxidoreductase | 2-methylbutyryl-CoA + FAD ⇌ FADH2 + tiglyl-CoA | mitochondria | 1.3.8.5, 1.3.8.1 | ACAD8 or ACADS or ACADSB | 6401712
MAR03849: sarcosine:oxygen oxidoreductase (demethylating) | FAD + H2O + sarcosine → FADH2 + formaldehyde + glycine | peroxisome | 1.5.3.1, 1.5.8.3 | SARDH or PIPOX | -
MAR04789: glycine:oxygen oxidoreductase (deaminating) | FAD + glycine + H2O → FADH2 + glyoxalate + H+ + NH3 | peroxisome | 1.4.3.3 | DAO | -
MAR04791: L-Alanine:glyoxylate aminotransferase | alanine + glyoxalate → glycine + pyruvate | peroxisome | 2.6.1.44 | AGXT | -
MAR04467: L-Serine:pyruvate aminotransferase | pyruvate + serine → alanine + hydroxypyruvate | peroxisome | 2.6.1.51 | AGXT | -
MAR03852: aminoacetone:oxygen oxidoreductase(deaminating) | aminoacetone + H2O + O2 → H+ + H2O2 + methylglyoxal + NH3 | cytosol | 1.4.3.21 | AOC3 | -
MAR03856: (R)-Lactaldehyde:NAD+ oxidoreductase | H+ + methylglyoxal + NADH → D-lactaldehyde + NAD+ | cytosol | 1.1.1.79, 1.1.1.81 | - | -
MAR03860: L-2-amino-3-oxobutanoic acid decarboxylation | H+ + L-2-amino-3-oxobutanoic acid → aminoacetone + CO2 | mitochondria | - | - | -
MAR04584: creatine kinase (creatine) | ATP + creatine ⇌ ADP + creatine-phosphate + H+ | cytosol | 2.7.3.2 | CKM or CKMT2 or CKB or CKMT1A or CKMT1B | -
MAR04699: Trimethylaminoacetate:L-homosysteine S-methyltransferase | betaine + homocysteine → dimethylglycine + methionine | cytosol | 2.1.1.5 | BHMT2 or BHMT | -
MAR06409: Dihydrolipoamide:NAD+ oxidoreductase | H+ + lipoamide + NADH ⇌ dihydrolipoamide + NAD+ | mitochondria | 1.8.1.4, 2.1.2.10 | DLD | 2643922
MAR08439: dimethylglycine dehydrogenase (dimethylglycine) | dimethylglycine + FAD + H2O → FADH2 + formaldehyde + sarcosine | mitochondria | 1.5.8.4 | DMGDH | -
MAR08441: choline dehydrogenase (choline) | choline + ubiquinone → betaine aldehyde + ubiquinol | mitochondria | 1.1.99.1 | CHDH | 1218095, 9630673, 34428349
MAR08440: p-cumic alcohol:NAD+ oxidoreductase | betaine aldehyde + H2O + NAD+ → betaine + 2 H+ + NADH | mitochondria | 1.2.1.8 | ALDH7A1 | -
MAR09718: ATP:L-homoserine O-phosphotransferase | ATP + homoserine → ADP + H+ + O-phospho-L-homoserine | cytosol | 2.7.1.39 | - | -
MAR09486: O-phospho-L-homoserine phosphate-lyase (adding water | H2O + O-phospho-L-homoserine → Pi + threonine | cytosol | 4.2.3.1 | THNSL1 | -
MAR04284: L-threonine acetaldehyde-lyase (glycine-forming) | threonine → acetaldehyde + glycine | cytosol | - | - | -
MAR04348: L-threonine ammonia-lyase (2-oxobutanoate-forming) | threonine → 2-oxobutyrate + H+ + NH3 | cytosol | 4.3.1.19 | SDS or SDSL | -
MAR08442: 2-oxobutyrate oxidation | 2-oxobutyrate + CoA + NAD+ → CO2 + NADH + propanoyl-CoA | cytosol | - | - | -
MAR05392: Tetrahydrofolate:L-glutamate gamma-ligase (ADP-forming) | 6 ATP + 6 glutamate + THF → 6 ADP + 6 H+ + 6 Pi + THF-hexaglutamate | cytosol | 6.3.2.17 | FPGS | 16859665, 2645826, 2695555, 7027025, 7142207
MAR05393: tetrahydropteroyl-poly-gamma-glutamate gamma-glutamylhydrolase | 6 H2O + THF-hexaglutamate → 6 glutamate + THF | cytosol | 3.4.19.9 | GGH | 12909365, 16859665, 17171578
MAR07702: glycolate:NADP+ oxidoreductase | glyoxalate + H+ + NADPH ⇌ glycolate + NADP+ | cytosol | 1.1.1.79, 1.1.1.81 | GRHPR | -
MAR07703: glycolate:oxygen 2-oxidoreductase | glycolate + O2 → glyoxalate + H2O2 | cytosol | 1.1.3.15 | HAO1 | -

Genes: GLYCTK, GLYAT, GLYATL2, ACAD8, ACADS, ACADSB, IVD, GLYATL1, PHGDH, UBAC2, PSAT1, PSPH, SHMT1, GCAT, SARDH, PIPOX, AOC3, SDS, SDSL, SRR, GNMT, ALAS1, CPNE7, AGXT, ACY1, HYI, GATM, CKM, CKMT2, CKB, CKMT1A, CKMT1B, BHMT2, BHMT, PDPR, DMGDH, ALAS2, AGXT2, DAO, SHMT2, GGT5, GGT1, GGTLC2, GGT7, GGT6, GGTLC3, FPGS, GGH, DLD, GRHPR, HAO1, GCSH, GLDC, AMT, ALDH7A1, CHDH, THNSL1